Selenoamino acid metabolism in Staphylococcus epidermidis NIH04003
Subsystem of AGORA2 Staphylococcus epidermidis NIH04003, a genome-scale metabolic model of Staphylococcus epidermidis NIH04003, version 2.01. It holds 4 reactions and 7 genes.

1. Cystathionine Gamma-Lyase (HMR_7137), EC 4.4.1.1
   H2O + selenomethionine ⇌ 2-Oxobutanoate + Methaneselenol + Ammonium  (cytosol)
   Genes: 1155132.3.2049.peg

2. Se-Adenosylselenohomocysteine Hydrolase (SEAHCYSHYD), EC 3.3.1.1
   H2O + Se-Adenosylselenohomocysteine → Adenosine + Selenohomocysteine  (cytosol)
   Genes: EQW00_RS04715 [WP_002457081.1]

3. Selanocystathionine Beta-Synthase (SELCYSTS), EC 4.2.1.22
   Selenohomocysteine + L-serine → H2O + Selenocystathionine  (cytosol)
   Genes: HMPREF1387_RS01540

4. selenocysteine synthase (SELCYSS), EC 2.9.1.1
   Selenophosphate + L-Seryl-tRNA(Sec) → H+ + phosphate + L-Selenocysteinyl-tRNA(Sec)  (cytosol)
   Genes: HMPREF1387_RS10140 or EQW00_RS11665 [WP_002456834.1] or WP_002456658.1 or EQW00_RS09830 [WP_001829672.1]